Cyclic nucleotide metabolism in Saccharomyces cerevisiae S288C
Subsystem of Model Exported from COBRA Toolbox (hongzhonglu/yeast_GEM_multi_omics_analysis), a genome-scale metabolic model of Saccharomyces cerevisiae S288C. It holds 3 reactions and 1 gene.

1. ADP-ribose 2,3-cyclic phosphodiesterase (r_0155)
   2',3'-cyclic AMP + H2O => adenosine 2'-phosphate + H+  (cytoplasm)
   Genes: CPD1 [YGR247W]
   Note: model.S(601,134) curated (PR #222)

2. cyclic phosphodiesterase (r_4372)
   H2O + 2',3'-cyclic UMP => H+ + uridine 2'-phosphate  (cytoplasm)
   Genes: CPD1 [YGR247W]

3. cyclic phosphodiesterase (r_4388)
   H2O + 2',3'-cyclic CMP => H+ + cytidine 2'-phosphate  (cytoplasm)
   Genes: CPD1 [YGR247W]